# ABC transporters - Klebsiella pneumoniae subsp. pneumoniae KPNIH27
KEGG pathway kpz02010
Organism: Klebsiella pneumoniae subsp. pneumoniae KPNIH27 (Prokaryotes > Bacteria > Enterobacteria > Klebsiella)
Genes are placed on KEGG's reference pathway by orthology. The organism may not use every step.
Only part of this genome's gene assignments is listed here.
Class: Environmental Information Processing > Membrane transport

## Interactions and regulation (reference wiring, genes placed by orthology)
  Key: -> activation, -| inhibition, => induced expression, =| repressed expression, --- binding, -+- dissociation, ..> indirect effect, -/- lost interaction, ... state change.
  Sulfate/Thiosulfate is linked to the complex of KPNIH27_18365 [cysA] + cysW + KPNIH27_18375 [cysU] + KPNIH27_18380 [cysP] (relation type not given)
  Orthophosphate is linked to the complex of KPNIH27_25325 [pstB] + pstA + pstC + KPNIH27_25340 [pstS] (relation type not given)
  Nitrate/Nitrite/Cyanate is linked to the complex of KPNIH27_15370 [nrtC] + KPNIH27_15375 [nrtB] + KPNIH27_15380 [nrtA] (relation type not given)
  L-Lysine/L-Arginine/L-Ornithine is linked to the complex of KPNIH27_06240 [argT]/KPNIH27_18005 [argT]/KPNIH27_29385 [argT] + KPNIH27_17995 [hisQ]/KPNIH27_29630 [hisQ] + KPNIH27_17990 [hisM] + KPNIH27_17985 [hisP]/KPNIH27_29625 [hisP] (relation type not given)
  L-Glutamine is linked to the complex of glnQ + glnP + glnH (relation type not given)
  Orthophosphoric monoester is linked to the complex of KPNIH27_04995 [phnC] + KPNIH27_04980 [phnE]/KPNIH27_04985 [phnE] + KPNIH27_04990 [phnD] (relation type not given)
  L-Histidine is linked to the complex of KPNIH27_17985 [hisP]/KPNIH27_29625 [hisP] + KPNIH27_17995 [hisQ]/KPNIH27_29630 [hisQ] + KPNIH27_17990 [hisM] + KPNIH27_18000 [hisJ] (relation type not given)
  Lipopolysaccharide is linked to the complex of KPNIH27_16985 [wzt] + KPNIH27_16990 [wzm] (relation type not given)
  Taurine is linked to the complex of tauB + KPNIH27_05120 [tauC] + tauA (relation type not given)
  Alkanesulfonate is linked to the complex of ssuB/KPNIH27_14785 [ssuB] + ssuC/KPNIH27_14790 [ssuC] + KPNIH27_08735 [ssuA] group (KPNIH27_08735 [ssuA], KPNIH27_14795 [ssuA], KPNIH27_14800 [ssuA], KPNIH27_20420 [ssuA]) (relation type not given)
  4-Amino-5-hydroxymethyl-2-methylpyrimidine/N-Formyl-4-amino-5-aminomethyl-2-methylpyrimidine is linked to the complex of KPNIH27_13210 [thiZ] + KPNIH27_13215 [thiX] + KPNIH27_13220 [thiY] (relation type not given)
  L-Arginine is linked to the complex of KPNIH27_08375 [artP] + KPNIH27_08365 [artQ] + artM + KPNIH27_08370 [artI] + KPNIH27_02070 [artJ]/KPNIH27_08355 [artJ] (relation type not given)
  L-Glutamate/L-Aspartate is linked to the complex of artP + KPNIH27_07060 [gltJ] + KPNIH27_07055 [gltK] + KPNIH27_07065 [gltI] (relation type not given)
  Spermidine/Putrescine is linked to the complex of potA + potB + potC + potD (relation type not given)
  Thiamine is linked to the complex of thiQ + thiP + tbpA (relation type not given)
  Fe3+ is linked to the complex of KPNIH27_13660 [afuC]/KPNIH27_14685 [afuC]/KPNIH27_28370 [afuC] + KPNIH27_13650 [afuB]/KPNIH27_14690 [afuB]/KPNIH27_28375 [afuB] + KPNIH27_13655 [afuA]/KPNIH27_14695 [afuA]/KPNIH27_28380 [afuA] (relation type not given)
  Molybdate is linked to the complex of KPNIH27_07500 [modF] + modC + modB + modA/KPNIH27_14890 [modA]/KPNIH27_15905 [modA] (relation type not given)
  L-Cystine is linked to the complex of KPNIH27_16590 [tcyC] + KPNIH27_16595 [tcyB] + KPNIH27_16605 [tcyA] (relation type not given)
  Lipoprotein is linked to the complex of lolD + KPNIH27_09415 [lolC_E_F]/KPNIH27_09425 [lolC_E_F] (relation type not given)
  Putrescine is linked to the complex of KPNIH27_08330 [potI] + potG + KPNIH27_08315 [potF] + KPNIH27_08325 [potH] (relation type not given)
  2-Aminoethylphosphonate is linked to the complex of KPNIH27_24995 [phnV] + KPNIH27_25005 [phnT] + KPNIH27_25010 [phnS] + KPNIH27_25000 [phnU] (relation type not given)
  Lipopolysaccharide is linked to the complex of KPNIH27_22695 [lptB] + KPNIH27_02600 [lptG] + KPNIH27_02595 [lptF] (relation type not given)
  Heme is linked to the complex of KPNIH27_14660 [ccmA] + KPNIH27_14655 [ccmB] + KPNIH27_14650 [ccmC] (relation type not given)
  Maltose/Maltodextrin is linked to the complex of KPNIH27_01400 [malK]/KPNIH27_05715 [malK] + malG + malF + malE (relation type not given)
  Betaine/Choline/L-Proline is linked to the complex of KPNIH27_19695 [proV] + KPNIH27_19700 [proW] + proX (relation type not given)
  Betaine/Choline/L-Proline is linked to the complex of KPNIH27_17345 [opuA] + KPNIH27_17340 [opuBD]/KPNIH27_17350 [opuBD] + KPNIH27_17355 [opuC] (relation type not given)
  Galactose oligosaccharide/Cyclomaltodextrin/Maltodextrin is linked to the complex of KPNIH27_01400 [malK]/KPNIH27_05715 [malK] + KPNIH27_05730 [ganQ] + KPNIH27_05725 [ganP] (relation type not given)
  L-Valine/L-Leucine/L-Isoleucine is linked to the complex of livF/KPNIH27_05055 [livF]/KPNIH27_15935 [livF] + livG/KPNIH27_15940 [livG] + livM/KPNIH27_05065 [livM]/KPNIH27_15945 [livM] + KPNIH27_05070 [livH]/KPNIH27_15950 [livH]/KPNIH27_23705 [livH] + KPNIH27_05075 [livK] group (KPNIH27_05075 [livK], KPNIH27_15955 [livK], KPNIH27_23710 [livK], KPNIH27_23725 [livK]) (relation type not given)
  Mannitol/D-Sorbitol is linked to KPNIH27_01400 [malK]/KPNIH27_05715 [malK] (relation type not given)
  D-Methionine is linked to the complex of metN group (metN, KPNIH27_11280 [metN], KPNIH27_12555 [metN], KPNIH27_20445 [metN]) + KPNIH27_04535 [metI] group (KPNIH27_04535 [metI], KPNIH27_11285 [metI], KPNIH27_12550 [metI], KPNIH27_20440 [metI]) + metQ group (metQ, KPNIH27_11275 [metQ], KPNIH27_12560 [metQ], KPNIH27_20435 [metQ], KPNIH27_24850 [metQ]) (relation type not given)
  Urea is linked to the complex of KPNIH27_07680 [urtE]/KPNIH27_12355 [urtE] + KPNIH27_12350 [urtD] + KPNIH27_12345 [urtC] + KPNIH27_12340 [urtB] + KPNIH27_12335 [urtA] (relation type not given)
  Pectate/D-Galacturonate is linked to the complex of KPNIH27_20950 [togA] + KPNIH27_20945 [togN] + KPNIH27_20940 [togM] + KPNIH27_20955 [togB] (relation type not given)
  Oligopeptide is linked to the complex of KPNIH27_15230 [oppF] + oppD + KPNIH27_15240 [oppC] + oppB + KPNIH27_08880 [oppA]/KPNIH27_10770 [oppA]/KPNIH27_15250 [oppA] (relation type not given)
  Dipeptide/Heme/5-Aminolevulinate is linked to the complex of dppF + dppD + KPNIH27_24110 [dppC] + KPNIH27_24115 [dppB] + KPNIH27_13820 [dppA]/KPNIH27_24120 [dppA] (relation type not given)
  alpha,alpha-Trehalose/Maltose is linked to KPNIH27_01400 [malK]/KPNIH27_05715 [malK] (relation type not given)
  Glutathione is linked to the complex of KPNIH27_08000 [gsiA] + KPNIH27_08015 [gsiD] + KPNIH27_08010 [gsiC] + KPNIH27_08005 [gsiB] (relation type not given)
  Nickel(2+) is linked to the complex of nikE + nikD + nikC + KPNIH27_23870 [nikB] + KPNIH27_23865 [nikA] (relation type not given)
  Fe(III)dicitrate is linked to the complex of fecB + fecC + KPNIH27_28715 [fecE] + fecD (relation type not given)
  Phospholipid is linked to the complex of KPNIH27_22665 [mlaF] + KPNIH27_22660 [mlaE] + KPNIH27_22650 [mlaC] + KPNIH27_22655 [mlaD] + KPNIH27_22645 [mlaB] (relation type not given)
  Vitamin B12 is linked to the complex of KPNIH27_15095 [btuD] + KPNIH27_15110 [btuC] + KPNIH27_04340 [btuF] (relation type not given)
  Coelichelin/Fe-enterobactin is linked to the complex of KPNIH27_06695 [fepB] + KPNIH27_06685 [fepD] + KPNIH27_06675 [fepC] + KPNIH27_06680 [fepG] (relation type not given)
  Fe(III)hydroxamate is linked to the complex of KPNIH27_04310 [fhuD] + KPNIH27_04315 [fhuB] + KPNIH27_04305 [fhuC] (relation type not given)
  Zinc cation is linked to the complex of znuC + znuB + znuA (relation type not given)
  Fe2+/Manganese is linked to the complex of KPNIH27_20050 [sitB] + KPNIH27_20060 [sitD] + KPNIH27_20055 [sitC] + KPNIH27_20045 [sitA] (relation type not given)
  L-Arabinose is linked to the complex of araG + araH + KPNIH27_16495 [araF] (relation type not given)
  Methyl beta-D-galactoside is linked to the complex of KPNIH27_17445 [mglA] + mglC + KPNIH27_17450 [mglB] (relation type not given)
  D-Xylose is linked to the complex of KPNIH27_24285 [xylG] + KPNIH27_24290 [xylH] + xylF (relation type not given)
  AI-2/D-Ribose/D-Xylose is linked to the complex of KPNIH27_00040 [rbsA]/KPNIH27_01720 [rbsA]/KPNIH27_06855 [rbsA] + rbsC group (rbsC, KPNIH27_01715 [rbsC], KPNIH27_06845 [rbsC], KPNIH27_06850 [rbsC]) + KPNIH27_00050 [rbsB]/KPNIH27_01710 [rbsB]/KPNIH27_06860 [rbsB] (relation type not given)
  D-Galactofuranose is linked to the complex of KPNIH27_02375 [ytfQ] + KPNIH27_02380 [ytfR] + KPNIH27_02385 [ytfT]/KPNIH27_02390 [ytfT] (relation type not given)
  Cobalt ion is linked to the complex of KPNIH27_20585 [cbiQ] + KPNIH27_20595 [cbiM] + cbiO + KPNIH27_20590 [cbiN] (relation type not given)
  Nickel is linked to the complex of KPNIH27_20585 [cbiQ] + KPNIH27_20595 [cbiM] + cbiO (relation type not given)
  D-Rhamnose is linked to the complex of KPNIH27_00340 [rhaT] + KPNIH27_00330 [rhaQ] + KPNIH27_00335 [rhaP] + KPNIH27_00345 [rhaS] (relation type not given)
  Erythritol is linked to the complex of KPNIH27_06615 [eryE] + KPNIH27_06610 [eryF] + KPNIH27_06625 [eryG] (relation type not given)
  AI-2 is linked to the complex of KPNIH27_22155 [lsrA] + KPNIH27_22145 [lsrD] + KPNIH27_22150 [lsrC] + KPNIH27_22140 [lsrB] (relation type not given)
  sn-Glycerol 3-phosphate is linked to the complex of ugpC/KPNIH27_02670 [ugpC] + KPNIH27_02680 [ugpE]/KPNIH27_23665 [ugpE] + KPNIH27_02685 [ugpA]/KPNIH27_23670 [ugpA] + KPNIH27_02665 [ugpB]/KPNIH27_23675 [ugpB] (relation type not given)
  myo-Inositol is linked to the complex of KPNIH27_06155 [inositol transport system permease protein] + KPNIH27_06145 [inositol transport system substrate-binding protein]/KPNIH27_15490 [inositol transport system substrate-binding protein] (relation type not given)

## Genes
  livG (KPNIH27_05060): leucine/isoleucine/valine transporter ATP-binding subunit [K01995]
  KPNIH27_15940: ABC transporter [K01995]
  livG (KPNIH27_23695): leucine/isoleucine/valine transporter ATP-binding subunit [K01995]
  KPNIH27_05055: amino acid ABC transporter ATPase [K01996]
  KPNIH27_15935: ABC transporter ATP-binding protein [K01996]
  livF (KPNIH27_23690): leucine/isoleucine/valine transporter ATP-binding subunit [K01996]
  KPNIH27_05070: branched-chain amino acid ABC transporter permease [K01997]
  KPNIH27_15950: branched-chain amino acid transporter permease subunit LivH [K01997]
  KPNIH27_23705: branched-chain amino acid transporter permease subunit LivH [K01997]
  KPNIH27_05065: branched-chain amino acid ABC transporter permease [K01998]
  KPNIH27_15945: branched-chain amino acid ABC transporter permease [K01998]
  livM (KPNIH27_23700): leucine/isoleucine/valine transporter permease subunit [K01998]
  KPNIH27_05075: branched-chain amino acid ABC transporter substrate-binding protein [K01999]
  KPNIH27_15955: amino acid ABC transporter substrate-binding protein [K01999]
  KPNIH27_23710: leucine ABC transporter substrate-binding protein [K01999]
  KPNIH27_23725: leucine ABC transporter substrate-binding protein [K01999]
  KPNIH27_19695: glycine/betaine ABC transporter ATP-binding protein [K02000; EC 7.6.2.9]
  KPNIH27_19700: glycine/betaine ABC transporter permease [K02001]
  proX (KPNIH27_19705): glycine/betaine ABC transporter substrate-binding protein [K02002]
  cbiO (KPNIH27_20580): cobalt transporter ATP-binding subunit [K02006]
  KPNIH27_20595: cobalamin biosynthesis protein CbiM [K02007]
  KPNIH27_20585: cobalamin biosynthesis protein CbiQ [K02008]
  KPNIH27_20590: cobalamin biosynthesis protein CbiN [K02009]
  KPNIH27_13660: ABC transporter substrate-binding protein [K02010; EC 7.2.2.7]
  KPNIH27_14685: lipase [K02010; EC 7.2.2.7]
  KPNIH27_28370: ABC transporter [K02010; EC 7.2.2.7]
  KPNIH27_13650: ABC transporter permease [K02011]
  KPNIH27_14690: spermidine/putrescine ABC transporter permease [K02011]
  KPNIH27_28375: iron ABC transporter permease [K02011]
  KPNIH27_13655: ABC transporter substrate-binding protein [K02012]
  KPNIH27_14695: iron ABC transporter substrate-binding protein [K02012]
  KPNIH27_28380: iron ABC transporter substrate-binding protein [K02012]
  modC (KPNIH27_07525): molybdate transporter ATP-binding protein [K02017; EC 7.3.2.5]
  modB (KPNIH27_07520): molybdate ABC transporter permease [K02018]
  modA (KPNIH27_07515): molybdate transporter [K02020]
  KPNIH27_14890: molybdate ABC transporter substrate-binding protein [K02020]
  KPNIH27_15905: molybdenum ABC transporter substrate-binding protein [K02020]
  KPNIH27_25325: phosphate ABC transporter ATP-binding protein [K02036; EC 7.3.2.1]
  pstC (KPNIH27_25335): phosphate transporter permease subunit PstC [K02037]
  pstA (KPNIH27_25330): phosphate transporter permease subunit PtsA [K02038]
  KPNIH27_25340: phosphate ABC transporter substrate-binding protein [K02040]
  KPNIH27_04995: phosphonate ABC transporter ATP-binding protein [K02041; EC 7.3.2.2]
  KPNIH27_04980: phosphonate ABC transporter permease [K02042]
  KPNIH27_04985: phosphonate ABC transporter permease [K02042]
  KPNIH27_04990: phosphonate ABC transporter substrate-binding protein [K02044]
  KPNIH27_18365: sulfate/thiosulfate transporter subunit [K02045; EC 7.3.2.3]
  KPNIH27_18375: sulfate/thiosulfate transporter subunit [K02046]
  cysW (KPNIH27_18370): sulfate/thiosulfate transporter permease subunit [K02047]
  KPNIH27_18380: thiosulfate transporter subunit [K02048]
  thiQ (KPNIH27_03785): thiamine ABC transporter ATP-binding protein [K02062; EC 7.6.2.15]
  thiP (KPNIH27_03790): thiamine ABC transporter permease [K02063]
  tbpA (KPNIH27_03795): thiamine ABC transporter substrate-binding protein [K02064]
  KPNIH27_22665: ABC transporter ATP-binding protein [K02065]
  KPNIH27_22660: ABC transporter permease [K02066]
  KPNIH27_22655: phospholipid ABC transporter substrate-binding protein [K02067]
  metN (KPNIH27_04540): DL-methionine transporter ATP-binding subunit [K02071]
  KPNIH27_11280: methionine ABC transporter ATP-binding protein [K02071]
  KPNIH27_12555: methionine ABC transporter ATP-binding protein [K02071]
  KPNIH27_20445: methionine ABC transporter ATP-binding protein [K02071]
  KPNIH27_04535: DL-methionine transporter permease subunit [K02072]
  KPNIH27_11285: methionine ABC transporter permease [K02072]
  KPNIH27_12550: metal ABC transporter permease [K02072]
  KPNIH27_20440: ABC transporter permease [K02072]
  metQ (KPNIH27_04530): DL-methionine transporter substrate-binding subunit [K02073]
  KPNIH27_11275: methionine-binding protein [K02073]
  KPNIH27_12560: metal ABC transporter substrate-binding protein [K02073]
  metQ (KPNIH27_15105): DL-methionine transporter substrate-binding subunit [K02073]
  KPNIH27_20435: metal ABC transporter substrate-binding protein [K02073]
  KPNIH27_24850: membrane protein [K02073]
  KPNIH27_14660: cytochrome C biogenesis protein CcmA [K02193; EC 7.6.2.5]
  KPNIH27_14655: heme ABC transporter permease [K02194]
  KPNIH27_14650: heme ABC transporter permease [K02195]
  KPNIH27_14645: cell shape determination protein CcmD [K02196]
  KPNIH27_16605: cystine transporter subunit [K02424]
  KPNIH27_08455: macrolide transporter [K05685; EC 7.6.2.-]
  KPNIH27_07500: molybdenum ABC transporter ATP-binding protein [K05776]
  KPNIH27_02665: ABC transporter substrate-binding protein [K05813]
  KPNIH27_23675: glycerol-3-phosphate ABC transporter substrate-binding protein [K05813]
  KPNIH27_02685: sugar ABC transporter permease [K05814]
  KPNIH27_23670: glycerol-3-phosphate transporter permease [K05814]
  KPNIH27_02680: ABC transporter permease [K05815]
  KPNIH27_23665: glycerol-3-phosphate transporter membrane protein [K05815]
  KPNIH27_02670: ABC transporter [K05816; EC 7.6.2.10]
  ugpC (KPNIH27_23660): glycerol-3-phosphate transporter ATP-binding subunit [K05816; EC 7.6.2.10]
  KPNIH27_17355: osmoprotectant uptake system substrate-binding protein [K05845]
  KPNIH27_17340: osmoprotectant uptake system permease [K05846]
  KPNIH27_17350: osmoprotectant uptake system permease [K05846]
  KPNIH27_17345: ATP-binding protein [K05847; EC 7.6.2.9]
  KPNIH27_15110: Vitamin B12 import system permease BtuC [K06073]
  KPNIH27_15095: vitamin B12-transporter ATPase [K06074; EC 7.6.2.8]
  KPNIH27_17670: multidrug transporter membrane component/ATP-binding component [K06159]
  KPNIH27_00035: D-ribose pyranase [K06726; EC 5.4.99.62]
  KPNIH27_04340: vitamin B12-transporter protein BtuF [K06858]
  KPNIH27_22695: sugar ABC transporter ATP-binding protein [K06861; EC 7.5.2.5]
  KPNIH27_02595: lipopolysaccharide ABC transporter permease [K07091]
  KPNIH27_22645: phospholipid ABC transporter substrate-binding protein [K07122]
  KPNIH27_22650: ABC transporter substrate-binding protein [K07323]
  KPNIH27_16990: ABC transporter permease [K09690]
  KPNIH27_16985: sugar ABC transporter ATP-binding protein [K09691; EC 7.5.2.14]
  KPNIH27_09415: outer membrane-specific lipoprotein transporter subunit LolC [K09808]
  KPNIH27_09425: outer membrane-specific lipoprotein transporter subunit LolE [K09808]
  lolD (KPNIH27_09420): lipoprotein ABC transporter ATP-binding protein [K09810; EC 7.6.2.-]
  ftsX (KPNIH27_23755): cell division protein FtsX [K09811]
  KPNIH27_23760: cell division protein FtsE [K09812]
  znuA (KPNIH27_16375): zinc ABC transporter substrate-binding protein [K09815]
  znuB (KPNIH27_16385): high-affinity zinc transporter membrane component [K09816]
  znuC (KPNIH27_16380): zinc ABC transporter ATPase [K09817; EC 7.2.2.20]
  KPNIH27_02070: arginine ABC transporter substrate-binding protein [K09996]
  KPNIH27_08355: arginine ABC transporter substrate-binding protein [K09996]
  KPNIH27_08370: arginine ABC transporter substrate-binding protein [K09997]
  artM (KPNIH27_08360): arginine transporter permease subunit ArtM [K09998]
  KPNIH27_08365: arginine transporter permease subunit ArtQ [K09999]
  KPNIH27_08375: arginine ABC transporter ATP-binding protein [K10000; EC 7.4.2.1]
  KPNIH27_07065: amino acid transporter [K10001]
  KPNIH27_07055: amino acid ABC transporter permease [K10002]
  KPNIH27_07060: amino acid ABC transporter permease [K10003]
  artP (KPNIH27_07050): arginine transporter ATP-binding subunit [K10004; EC 7.4.2.1]
  KPNIH27_16595: amino acid ABC transporter permease [K10009]
  KPNIH27_16590: amino acid ABC transporter ATP-binding protein [K10010; EC 7.4.2.1]
  KPNIH27_06240: ABC transporter substrate-binding protein [K10013]
  KPNIH27_18005: histidine ABC transporter substrate-binding protein HisJ [K10013]
  KPNIH27_29385: ABC transporter substrate-binding protein [K10013]
  KPNIH27_18000: histidine ABC transporter substrate-binding protein HisJ [K10014]
  KPNIH27_17990: amino acid ABC transporter permease [K10015]
  KPNIH27_17995: amino acid ABC transporter permease [K10016]
  KPNIH27_29630: amino acid ABC transporter permease [K10016]
  KPNIH27_17985: amino acid transporter [K10017; EC 7.4.2.1]
  KPNIH27_29625: amino acid transporter [K10017; EC 7.4.2.1]
  glnH (KPNIH27_07885): glutamine ABC transporter substrate-bindnig protein [K10036]
  glnP (KPNIH27_07880): glutamine ABC transporter permease [K10037]
  glnQ (KPNIH27_07875): glutamine ABC transporter ATP-binding protein [K10038; EC 7.4.2.1]
  malE (KPNIH27_01395): sugar ABC transporter substrate-binding protein [K10108]
  malF (KPNIH27_01390): maltose transporter membrane protein [K10109]
  malG (KPNIH27_01385): maltose transporter permease [K10110]
  KPNIH27_01400: maltose/maltodextrin transporter ATP-binding protein [K10111; EC 7.5.2.-]
  KPNIH27_05715: sugar ABC transporter ATP-binding protein [K10111; EC 7.5.2.-]
  KPNIH27_20955: sugar ABC transporter substrate-binding protein [K10192]
  KPNIH27_20940: sugar ABC transporter permease [K10193]
  KPNIH27_20945: sugar ABC transporter permease [K10194]
  KPNIH27_20950: sugar ABC transporter ATP-binding protein [K10195]
  KPNIH27_00050: D-ribose transporter subunit RbsB [K10439]
  KPNIH27_01710: transcriptional regulator [K10439]
  KPNIH27_06860: ABC transporter substrate-binding protein [K10439]
  rbsC (KPNIH27_00045): ribose ABC transporter permease [K10440]
  KPNIH27_01715: ribose ABC transporter permease [K10440]
  KPNIH27_06845: ABC transporter permease [K10440]
  KPNIH27_06850: membrane protein [K10440]
  KPNIH27_00040: sugar ABC transporter ATP-binding protein [K10441; EC 7.5.2.7]
  KPNIH27_01720: D-ribose transporter ATP-binding protein [K10441; EC 7.5.2.7]
  KPNIH27_06855: sugar ABC transporter ATPase [K10441; EC 7.5.2.7]
  KPNIH27_16495: sugar ABC transporter substrate-binding protein [K10537]
  araH (KPNIH27_16485): L-arabinose transporter permease [K10538]
  araG (KPNIH27_16490): L-arabinose transporter ATP-binding protein [K10539; EC 7.5.2.12]
  KPNIH27_17450: sugar ABC transporter substrate-binding protein [K10540]
  mglC (KPNIH27_17440): beta-methylgalactoside transporter permease [K10541]
  KPNIH27_17445: sugar ABC transporter ATP-binding protein [K10542; EC 7.5.2.11]
  xylF (KPNIH27_24280): D-xylose transporter subunit XylF [K10543]
  KPNIH27_24290: sugar ABC transporter permease [K10544]
  KPNIH27_24285: xylose transporter [K10545; EC 7.5.2.10]
  KPNIH27_22140: autoinducer 2-binding protein lsrB [K10555]
  KPNIH27_22150: ABC transporter permease [K10556]
  KPNIH27_22145: autoinducer 2 import system permease LsrD [K10557]
  KPNIH27_22155: ABC transporter ATP-binding protein [K10558]
  KPNIH27_00345: ABC transporter substrate-binding protein [K10559]
  KPNIH27_00335: branched-chain amino acid ABC transporter permease [K10560]
  KPNIH27_00330: branched-chain amino acid ABC transporter permease [K10561]
  KPNIH27_00340: hypothetical protein [K10562; EC 7.5.2.-]
  KPNIH27_02380: sugar ABC transporter ATP-binding protein [K10820; EC 7.5.2.9]
  KPNIH27_15230: peptide ABC transporter ATP-binding protein [K10823]
  nikE (KPNIH27_23885): nickel ABC transporter ATP-binding protein [K10824; EC 7.2.2.11]
  KPNIH27_04305: iron-hydroxamate transporter ATP-binding subunit [K10829; EC 7.2.2.16]
  tauB (KPNIH27_05115): taurine transporter ATP-binding subunit [K10831; EC 7.6.2.7]
  potD (KPNIH27_09510): spermidine/putrescine ABC transporter substrate-binding protein [K11069]
  potC (KPNIH27_09515): spermidine/putrescine ABC transporter permease [K11070]
  potB (KPNIH27_09520): spermidine/putrescine ABC transporter permease [K11071]
  potA (KPNIH27_09525): putrescine/spermidine ABC transporter ATPase [K11072; EC 7.6.2.11]
  KPNIH27_08315: spermidine/putrescine ABC transporter substrate-binding protein [K11073]
  KPNIH27_08330: spermidine/putrescine ABC transporter permease [K11074]
  KPNIH27_08325: spermidine/putrescine ABC transporter permease [K11075]
  potG (KPNIH27_08320): putrescine transporter ATP-binding subunit [K11076; EC 7.6.2.16]
  KPNIH27_25010: 2-aminoethylphosphonate ABC transporter substrate-binding protein [K11081]
  KPNIH27_24995: phosphonate ABC transporter permease [K11082]
  KPNIH27_25000: 2-aminoethylphosphonate transport system permease PhnU [K11083]
  KPNIH27_25005: phosphonate ABC transporter ATP-binding protein [K11084]
  KPNIH27_08600: lipid transporter ATP-binding/permease [K11085; EC 7.5.2.6]
  KPNIH27_20045: iron ABC transporter substrate-binding protein [K11604]
  KPNIH27_20055: membrane protein [K11605]
  KPNIH27_20060: iron ABC transporter permease [K11606]
  KPNIH27_20050: manganese/iron transporter ATP-binding protein [K11607]
  KPNIH27_02600: lipopolysaccharide ABC transporter permease [K11720]
  KPNIH27_12335: branched-chain amino acid ABC transporter substrate-binding protein [K11959]
  KPNIH27_12340: urea ABC transporter permease [K11960]
  KPNIH27_12345: amino acid ABC transporter permease [K11961]
  KPNIH27_12350: urea ABC transporter ATP-binding protein [K11962]
  KPNIH27_07680: branched-chain amino acid ABC transporter ATP-binding protein [K11963]
  KPNIH27_12355: urea ABC transporter ATP-binding protein [K11963]
  KPNIH27_13820: peptide ABC transporter substrate-binding protein [K12368]
  KPNIH27_24120: peptide ABC transporter substrate-binding protein [K12368]
  KPNIH27_24115: peptide transporter [K12369]
  KPNIH27_24110: peptide transporter [K12370]
  dppD (KPNIH27_24105): peptide ABC transporter ATP-binding protein [K12371]
  dppF (KPNIH27_24100): peptide ABC transporter ATP-binding protein [K12372]
  KPNIH27_01975: colicin V synthesis protein [K13409]
  KPNIH27_08005: glutathione ABC transporter substrate-binding protein [K13889]
  KPNIH27_08010: glutathione ABC transporter permease [K13890]
  KPNIH27_08015: glutathione ABC transporter permease [K13891]
  KPNIH27_08000: glutathione ABC transporter ATP-binding protein [K13892]
  KPNIH27_17560: antibiotic ABC transporter substrate-binding protein [K13893]
  KPNIH27_17565: microcin ABC transporter permease [K13894]
  KPNIH27_17570: microcin ABC transporter permease [K13895]
  KPNIH27_17575: microcin ABC transporter ATP-binding protein [K13896]
  tauA (KPNIH27_05110): taurine ABC transporter substrate-binding protein [K15551]
  KPNIH27_05120: taurine transporter subunit [K15552]
  KPNIH27_08735: alkanesulfonate transporter substrate-binding subunit [K15553]
  KPNIH27_14795: ABC transporter substrate-binding protein [K15553]
  KPNIH27_14800: sulfonate ABC transporter substrate-binding protein [K15553]
  KPNIH27_20420: ABC transporter [K15553]
  ssuC (KPNIH27_08725): alkanesulfonate transporter permease subunit [K15554]
  KPNIH27_14790: sulfonate ABC transporter permease [K15554]
  ssuB (KPNIH27_08720): aliphatic sulfonates transport ATP-binding subunit [K15555; EC 7.6.2.14]
  KPNIH27_14785: ABC transporter [K15555; EC 7.6.2.14]
  KPNIH27_15380: NrtA [K15576]
  KPNIH27_15375: nitrate ABC transporter permease [K15577]
  KPNIH27_15370: nitrate ABC transporter ATP-binding protein [K15578; EC 7.3.2.4]
  KPNIH27_08880: peptide ABC transporter substrate-binding protein [K15580]
  KPNIH27_10770: peptide ABC transporter substrate-binding protein [K15580]
  KPNIH27_15250: peptide ABC transporter substrate-binding protein [K15580]
  oppB (KPNIH27_15245): oligopeptide transporter permease [K15581]
  KPNIH27_15240: peptide ABC transporter permease [K15582]
  oppD (KPNIH27_15235): oligopeptide transporter ATP-binding component [K15583]
  KPNIH27_23865: nickel ABC transporter substrate-binding protein [K15584]
  KPNIH27_23870: nickel transporter permease NikB [K15585]
  nikC (KPNIH27_23875): nickel transporter permease NikC [K15586]
  nikD (KPNIH27_23880): nickel ABC transporter ATP-binding protein [K15587; EC 7.2.2.11]
  KPNIH27_13220: thiamine biosynthesis protein [K15598]
  KPNIH27_13215: ABC transporter permease [K15599]
  KPNIH27_13210: ABC transporter ATPase [K15600]
  KPNIH27_05725: arabinogalactan ABC transporter permease [K15771]
  KPNIH27_05730: arabinogalactan oligomer transport system permease GanQ [K15772]
  KPNIH27_08485: amino acid ABC transporter permease [K16012]
  KPNIH27_08490: amino acid ABC transporter permease [K16013]
  KPNIH27_06625: ABC transporter substrate-binding protein [K17202]
  KPNIH27_06610: sugar ABC transporter permease [K17203]
  KPNIH27_06615: sugar ABC transporter ATP-binding protein [K17204]
  KPNIH27_06145: rhizopine-binding protein [K17213]
  KPNIH27_15490: rhizopine-binding protein [K17213]
  KPNIH27_06155: ABC transporter [K17214]
  KPNIH27_26435: ABC transporter [K18231]
  KPNIH27_05635: multidrug ABC transporter ATP-binding protein [K18889]
  KPNIH27_05640: multidrug ABC transporter ATP-binding protein [K18890]
  KPNIH27_10670: peptide ABC transporter substrate-binding protein [K19226]
  KPNIH27_10665: peptide ABC transporter permease [K19227]
  KPNIH27_10660: peptide ABC transporter permease [K19228]
  KPNIH27_10655: peptide ABC transporter ATP-binding protein [K19229]
  KPNIH27_10650: peptide ABC transporter ATP-binding protein [K19230]
  KPNIH27_24730: sulfate transporter subunit [K23163]
  fecB (KPNIH27_28700): iron-dicitrate transporter substrate-binding subunit [K23181]
  fecD (KPNIH27_28710): iron-dicitrate transporter subunit FecD [K23182]
  fecC (KPNIH27_28705): iron-dicitrate transporter permease subunit [K23183]
  KPNIH27_28715: iron ABC transporter [K23184; EC 7.2.2.18]
  KPNIH27_06695: iron-enterobactin ABC transporter substrate-binding protein [K23185]
  KPNIH27_06685: iron-enterobactin transporter membrane protein [K23186]
  KPNIH27_06680: iron-enterobactin transporter permease [K23187]
  KPNIH27_06675: iron-enterobactin transporter ATP-binding protein [K23188; EC 7.2.2.17, 7.2.2.-]
  KPNIH27_04310: iron-hydroxamate transporter substrate-binding subunit [K23227]
  KPNIH27_04315: iron ABC transporter [K23228]
  KPNIH27_02375: sugar ABC transporter substrate-binding protein [K23508]
  KPNIH27_02385: sugar ABC transporter permease [K23509]
  KPNIH27_02390: ABC transporter permease [K23509]
